Cardiolipin Biosynthesis CL(12:0/i-12:0/17:0/18:2(9Z,11Z)) (PW194423)

Organism: Homo sapiens
Category: Metabolic

Summary:
Cardiolipin (CL) is an important component of the inner mitochondrial membrane where it constitutes about 20% of the total lipid composition. It is essential for the optimal function of numerous enzymes that are involved in mitochondrial energy metabolism (Wikipedia). Cardiolipin biosynthesis occurs mainly in the mitochondria, but there also exists an alternative synthesis route for CDP-diacylglycerol that takes place in the endoplasmic reticulum. This second route may supplement this pathway. All membrane-localized enzymes are coloured dark green in the image. First, dihydroxyacetone phosphate (or glycerone phosphate) from glycolysis is used by the cytosolic enzyme glycerol-3-phosphate dehydrogenase [NAD(+)] to synthesize sn-glycerol 3-phosphate. Second, the mitochondrial outer membrane enzyme glycerol-3-phosphate acyltransferase esterifies an acyl-group to the sn-1 position of sn-glycerol 3-phosphate to form 1-acyl-sn-glycerol 3-phosphate (lysophosphatidic acid or LPA). Third, the enzyme 1-acyl-sn-glycerol-3-phosphate acyltransferase converts LPA into phosphatidic acid (PA or 1,2-diacyl-sn-glycerol 3-phosphate) by esterifying an acyl-group to the sn-2 position of the glycerol backbone. PA is then transferred to the inner mitochondrial membrane to continue cardiolipin synthesis. Fourth, magnesium-dependent phosphatidate cytidylyltransferase catalyzes the conversion of PA into CDP-diacylglycerol. Fifth, CDP-diacylglycerol--glycerol-3-phosphate 3-phosphatidyltransferase synthesizes phosphatidylglycerophosphate (PGP). Sixth, phosphatidylglycerophosphatase and protein-tyrosine phosphatase dephosphorylates PGP to form phosphatidylglycerol (PG). Last, cardiolipin synthase catalyzes the synthesis of cardiolipin by transferring a phosphatidyl group from a second CDP-diacylglycerol to PG. It requires a divalent metal cation cofactor.

References:
PMID 16678169, PMID 21173190, PMID 22409430, PMID 18238778